One subsystem of AGORA2 Salmonella enterica subsp enterica serovar Typhi str E98 3139, a genome-scale metabolic model of Salmonella enterica subsp enterica serovar Typhi str E98 3139, version 2.01: 23 reactions and 31 genes.

reaction | equation | compartment | EC | gene rule | PMID
aldehyde dehydrogenase (aminoacetaldehyde, nad[c]) | Aminoacetaldehyde + Water + Nicotinamide adenine dinucleotide <=> Glycine + 2 proton + Nicotinamide adenine dinucleotide - reduced | cytosol | 1.2.1.3 | Salmonellentericaenterica_010200008151 | -
2-Oxogluterate synthase | Carbon dioxide + Nicotinamide adenine dinucleotide - reduced + Succinyl-CoA => 2-Oxoglutarate + Coenzyme A + Nicotinamide adenine dinucleotide | cytosol | 1.2.4.2, 1.8.1.4, 2.3.1.61 | Salmonellentericaenterica_010200004316 or Salmonellentericaenterica_010200004311 | -
alcohol dehydrogenase (glycerol) | D-Glyceraldehyde + proton + Nicotinamide adenine dinucleotide - reduced <=> Glycerol + Nicotinamide adenine dinucleotide | cytosol | 1.1.1.1 | Salmonellentericaenterica_010200005032 or Salmonellentericaenterica_010200021109 or Salmonellentericaenterica_010200013425 or Salmonellentericaenterica_010200021099 | -
Lactaldehyde Dehydrogenase | Water + (S)-lactaldehyde + Nicotinamide adenine dinucleotide => 2 proton + L-lactate + Nicotinamide adenine dinucleotide - reduced | cytosol | 1.2.1.22 | Salmonellentericaenterica_010200011720 or Salmonellentericaenterica_010200011620 | -
L-Lactate dehydrogenase, irreversible | 2 Ferricytochrome c + L-lactate => 2 Ferrocytochrome C + 2 proton + Pyruvate | cytosol | - | Salmonellentericaenterica_010200011645 | -
D-Lactate Dehydrogenase | D-lactate + Nicotinamide adenine dinucleotide <=> proton + Nicotinamide adenine dinucleotide - reduced + Pyruvate | cytosol | 1.1.1.28 | Salmonellentericaenterica_010200003614 or Salmonellentericaenterica_010200003624 or Salmonellentericaenterica_010200009696 | -
pyruvate formate lyase | Coenzyme A + Pyruvate => Acetyl-CoA + Formate | cytosol | 2.3.1.54 | (Salmonellentericaenterica_010200007171 or Salmonellentericaenterica_010200010965 or Salmonellentericaenterica_010200020478) or (Salmonellentericaenterica_010200020488 or Salmonellentericaenterica_010200007176) | -
acetaldehyde dehydrogenase (acetylating) | Acetaldehyde + Coenzyme A + Nicotinamide adenine dinucleotide <=> Acetyl-CoA + proton + Nicotinamide adenine dinucleotide - reduced | cytosol | 1.2.1.10 | Salmonellentericaenterica_010200021099 or Salmonellentericaenterica_010200025464 or Salmonellentericaenterica_010200021109 | -
Acetyl-CoA:carbon-dioxide ligase (ADP-forming) | Acetyl-CoA + Carboxybiotin-carboxyl-carrier protein => Holocarboxylase (biotin covalent bound to Lys residue of apoC) + Malonyl-CoA | cytosol | 6.4.1.2 | Salmonellentericaenterica_010200017222 and unknown gene | -
Pyruvate-flavodoxin oxidoreductase (EC 1.2.7.-) | Acetyl-CoA + Carbon dioxide + Reduced ferredoxin <=> Coenzyme A + Oxidized ferredoxin + proton + Pyruvate | cytosol | 1.2.7.1 | Salmonellentericaenterica_010200009711 | -
pyruvate oxidase | Water + Pyruvate + Ubiquinone-8 => Acetate + Carbon dioxide + Ubiquinol-8 | cytosol | 1.2.2.2 | Salmonellentericaenterica_010200006751 | -
acetate kinase | Acetate + ATP <=> Acetyl phosphate + ADP | cytosol | 2.7.2.1 | Salmonellentericaenterica_010200017057 or Salmonellentericaenterica_010200010970 | -
acylphosphatase (2) | Acetyl phosphate + Water => Acetate + proton + hydrogenphosphate | cytosol | 3.6.1.7 | Salmonellentericaenterica_010200000220 | -
phosphotransacetylase | Acetyl-CoA + hydrogenphosphate <=> Acetyl phosphate + Coenzyme A | cytosol | 2.3.1.8 | Salmonellentericaenterica_010200017062 | -
pyruvate decarboxylase | proton + Pyruvate => Acetaldehyde + Carbon dioxide | cytosol | 4.1.1.1 | Salmonellentericaenterica_010200021949 | -
L-Lactate dehydrogenase (ubiquinone) | L-lactate + Ubiquinone-8 => Pyruvate + Ubiquinol-8 | cytosol | 1.1.2.3 | Salmonellentericaenterica_010200011645 | -
L-Lactate dehydrogenase (menaquinone) | L-lactate + Menaquinone 8 => Menaquinol 8 + Pyruvate | cytosol | 1.1.2.3 | Salmonellentericaenterica_010200011645 | -
Methylglyoxal Synthase | Dihydroxyacetone phosphate => methylglyoxal + hydrogenphosphate | cytosol | 4.2.3.3 | Salmonellentericaenterica_010200014929 | -
Lactoylglutathione Lyase | Reduced glutathione + methylglyoxal => (R)-S-lactoylglutathionate(1-) | cytosol | 4.4.1.5 | Salmonellentericaenterica_010200006501 | -
Hydroxyacylglutathione Hydrolase | Water + (R)-S-lactoylglutathionate(1-) => Reduced glutathione + proton + D-lactate | cytosol | 3.1.2.6 | Salmonellentericaenterica_010200019786 | -
D-Lactate dehydrogenase irreversible | 2 Ferricytochrome c + D-lactate => 2 Ferrocytochrome C + 2 proton + Pyruvate | cytosol | 1.1.2.4, 1.1.2.5 | Salmonellentericaenterica_010200009696 or Salmonellentericaenterica_010200003624 or Salmonellentericaenterica_010200003614 | -
D-lactate dehydrogenase | D-lactate + Ubiquinone-8 => Pyruvate + Ubiquinol-8 | cytosol | 1.1.2.4 | Salmonellentericaenterica_010200009696 or Salmonellentericaenterica_010200003624 or Salmonellentericaenterica_010200003614 | -
phosphoenolpyruvate carboxylase, reversible | proton + Oxaloacetate + hydrogenphosphate <=> Carbon dioxide + Water + Phosphoenolpyruvate | cytosol | 4.1.1.31 | Salmonellentericaenterica_010200025534 | -

Genes: Salmonellentericaenterica_010200008151, Salmonellentericaenterica_010200021099, Salmonellentericaenterica_010200025464, Salmonellentericaenterica_010200021109, Salmonellentericaenterica_010200017222, Salmonellentericaenterica_010200017057, Salmonellentericaenterica_010200010970, Salmonellentericaenterica_010200000220, Salmonellentericaenterica_010200004316, Salmonellentericaenterica_010200004311, Salmonellentericaenterica_010200005032, Salmonellentericaenterica_010200013425, Salmonellentericaenterica_010200009696, Salmonellentericaenterica_010200003624, Salmonellentericaenterica_010200003614, Salmonellentericaenterica_010200019786, Salmonellentericaenterica_010200011720, Salmonellentericaenterica_010200011620, Salmonellentericaenterica_010200006501, Salmonellentericaenterica_010200011645, Salmonellentericaenterica_010200014929, Salmonellentericaenterica_010200007171, Salmonellentericaenterica_010200010965, Salmonellentericaenterica_010200020478, Salmonellentericaenterica_010200020488, Salmonellentericaenterica_010200007176, Salmonellentericaenterica_010200009711, Salmonellentericaenterica_010200006751, Salmonellentericaenterica_010200025534, Salmonellentericaenterica_010200017062, Salmonellentericaenterica_010200021949

Subsystem: Pyruvate metabolism